Purine metabolism in Lacticaseibacillus paracasei
Subsystem of Lactobacillus paracasei strain B2 (Tjmoutinho/Lactobacillus), a genome-scale metabolic model of Lacticaseibacillus paracasei. It holds 52 reactions and 39 genes.
The model file names no subsystems; reactions are grouped by the subsystem or pathway that their identifiers have in BiGG, VMH, KEGG or MetaCyc, so a group may be only a fragment of its pathway.

- H2O + ATP -> ADP + Phosphate + H+ in the cytosol. ATP phosphohydrolase (protein-secreting) (EC 3.6.1.15, 3.6.1.3, 3.6.1.5), encoded by 1597_._135_._peg_._444 or 1597_._135_._peg_._878.
- H2O + Guanosine 3',5'-bis(diphosphate) -> PPi + GDP in the cytosol. guanosine-3',5'-bis(diphosphate) 3'-diphosphohydrolase (EC 3.1.7.2), encoded by 1597_._135_._peg_._3184.
- ATP + AMP + H+ <-> 2 ADP in the cytosol. ATP:AMP phosphotransferase (EC 2.7.4.3), encoded by 1597_._135_._peg_._1049.
- GTP + trdrd -> H2O + dGTP + trdox in the cytosol. 2'-Deoxyguanosine 5'-triphosphate:oxydized-thioredoxin 2'-oxidoreductase (EC 1.17.4.2), encoded by 1597_._135_._peg_._2908.
- ATP + dGDP <-> ADP + dGTP in the cytosol. ATP:dGDP phosphotransferase (EC 2.7.4.6), encoded by 1597_._135_._peg_._2087.
- ATP + Deoxyguanosine <-> ADP + H+ + dGMP in the cytosol. ATP:deoxyguanosine 5'-phosphotransferase (EC 2.7.1.113), encoded by (1597_._135_._peg_._2610 and 1597_._135_._peg_._2610) or 1597_._135_._peg_._2610.
- ATP + H+ + dGMP <-> ADP + dGDP in the cytosol. ATP:(d)GMP phosphotransferase (EC 2.7.4.12, 2.7.4.8), encoded by 1597_._135_._peg_._275 or 1597_._135_._peg_._275.
- H2O + L-Glutamine + PRPP -> PPi + L-Glutamate + H+ + 5-Phosphoribosylamine in the cytosol. 5-phosphoribosylamine:diphosphate phospho-alpha-D-ribosyltransferase (glutamate-amidating) (EC 2.4.2.14), encoded by 1597_._135_._peg_._149 or 1597_._135_._peg_._2054.
- ATP + Glycine + 5-Phosphoribosylamine -> ADP + Phosphate + H+ + GAR in the cytosol. 5-Phospho-D-ribosylamine:glycine ligase (ADP-forming) (EC 6.3.4.13), encoded by 1597_._135_._peg_._153.
- 10-Formyltetrahydrofolate + GAR <-> H+ + Tetrahydrofolate + N-Formyl-GAR in the cytosol. 10-Formyltetrahydrofolate:5'-phosphoribosylglycinamide formyltransferase (EC 2.1.2.2), encoded by 1597_._135_._peg_._151 or 1597_._135_._peg_._151.
- 10-Formyltetrahydrofolate + AICAR <-> Tetrahydrofolate + FAICAR in the cytosol. 10-Formyltetrahydrofolate:5'-phosphoribosyl-5-amino-4-imidazolecarboxamide formyltransferase (EC 2.1.2.3), encoded by 1597_._135_._peg_._152 and 1597_._135_._peg_._152.
- H2O + IMP <-> FAICAR in the cytosol. IMP 1,2-hydrolase (decyclizing) (EC 2.1.2.3, 3.5.4.10), encoded by 1597_._135_._peg_._152 and 1597_._135_._peg_._152.
- H2O + ATP + L-Glutamine + N-Formyl-GAR -> ADP + Phosphate + L-Glutamate + H+ + 5'-Phosphoribosylformylglycinamidine in the cytosol. 5'-Phosphoribosylformylglycinamide:L-glutamine amido-ligase (ADP-forming) (EC 6.3.5.3), encoded by 1597_._135_._peg_._146 and 1597_._135_._peg_._147 and 1597_._135_._peg_._148.
- ATP + 5'-Phosphoribosylformylglycinamidine <-> ADP + Phosphate + H+ + AIR in the cytosol. 2-(Formamido)-N1-(5-phosphoribosyl)acetamidine cyclo-ligase (ADP-forming) (EC 6.3.3.1), encoded by 1597_._135_._peg_._150 or 1597_._135_._peg_._150.
- ATP + GDP <-> ADP + GTP in the cytosol. ATP:GDP phosphotransferase (EC 2.7.4.6), encoded by 1597_._135_._peg_._2087.
- Phosphate + Guanosine <-> Guanine + Ribose 1-phosphate in the cytosol. guanosine:phosphate alpha-D-ribosyltransferase (EC 2.4.2.1, 2.4.2.15), encoded by 1597_._135_._peg_._2003.
- PRPP + Guanine -> PPi + H+ + GMP in the cytosol. GMP:diphosphate 5-phospho-alpha-D-ribosyltransferase (EC 2.4.2.22, 2.4.2.7, 2.4.2.8), encoded by 1597_._135_._peg_._3294.
- NADPH + 2 H+ + GMP -> NADP + NH3 + IMP in the cytosol. inosine-5'-phosphate:NADP+ oxidoreductase (aminating) (EC 1.6.6.8, 1.7.1.7), encoded by 1597_._135_._peg_._1176.
- GTP + L-Aspartate + IMP -> Phosphate + GDP + 2 H+ + Adenylosuccinate in the cytosol. IMP:L-aspartate ligase (GDP-forming) (EC 6.3.4.4), encoded by 1597_._135_._peg_._1724.
- Adenylosuccinate <-> AMP + Fumarate in the cytosol. N6-(1,2-dicarboxyethyl)AMP AMP-lyase (fumarate-forming) (EC 4.3.2.2), encoded by 1597_._135_._peg_._2517 or 1597_._135_._peg_._2517.
- SAICAR <-> H+ + Fumarate + AICAR in the cytosol. 1-(5'-Phosphoribosyl)-5-amino-4-(N-succinocarboxamide)-imidazole AMP-lyase (EC 4.3.2.2), encoded by 1597_._135_._peg_._2517 or 1597_._135_._peg_._2517.
- H2O + NAD + IMP <-> NADH + H+ + XMP in the cytosol. IMP:NAD+ oxidoreductase (EC 1.1.1.205), encoded by 1597_._135_._peg_._3012.
- ATP + H+ + GMP <-> ADP + GDP in the cytosol. ATP:GMP phosphotransferase (EC 2.7.4.8), encoded by 1597_._135_._peg_._275 or 1597_._135_._peg_._275.
- Phosphate + Deoxyguanosine <-> Guanine + deoxyribose-1-phosphate in the cytosol. Deoxyguanosine:orthophosphate ribosyltransferase (EC 2.4.2.1, 2.4.2.4), encoded by 1597_._135_._peg_._2003.
- H2O + H+ + Guanine -> NH3 + XAN in the cytosol. Guanine aminohydrolase (EC 3.5.4.3), encoded by 1597_._135_._peg_._2537 or 1597_._135_._peg_._1842.
- PRPP + XAN -> PPi + H+ + XMP in the cytosol. XMP:pyrophosphate phosphoribosyltransferase (EC 2.4.2.22, 2.4.2.8), encoded by 1597_._135_._peg_._3294 or 1597_._135_._peg_._2514.
- Phosphate + Xanthosine <-> XAN + Ribose 1-phosphate in the cytosol. Xanthosine:orthophosphate ribosyltransferase (EC 2.4.2.-, 2.4.2.1), encoded by 1597_._135_._peg_._2003.
- Phosphate + Inosine <-> HYXN + Ribose 1-phosphate in the cytosol. inosine:phosphate alpha-D-ribosyltransferase (EC 2.4.2.1, 2.4.2.15), encoded by 1597_._135_._peg_._2003.
- PRPP + HYXN -> PPi + H+ + IMP in the cytosol. IMP:diphosphate phospho-D-ribosyltransferase (EC 2.4.2.8), encoded by 1597_._135_._peg_._3294.
- Phosphate + Deoxyinosine <-> HYXN + deoxyribose-1-phosphate in the cytosol. Deoxyinosine:orthophosphate ribosyltransferase (EC 2.4.2.1, 2.4.2.4), encoded by 1597_._135_._peg_._2003.
- Phosphate + Deoxyadenosine <-> Adenine + deoxyribose-1-phosphate in the cytosol. Deoxyadenosine:orthophosphate ribosyltransferase (EC 2.4.2.1), encoded by 1597_._135_._peg_._2003.
- PRPP + Adenine -> PPi + AMP + H+ in the cytosol. AMP:diphosphate phospho-D-ribosyltransferase (EC 2.4.2.7, 2.4.2.8), encoded by 1597_._135_._peg_._349.
- Phosphate + Adenosine <-> Adenine + Ribose 1-phosphate in the cytosol. Adenosine:phosphate alpha-D-ribosyltransferase (EC 2.4.2.1), encoded by 1597_._135_._peg_._2003.
- Phosphate + Urate-3-ribonucleoside <-> Urate + Ribose 1-phosphate in the cytosol. urate-3-ribonucleoside:phosphate D-ribosyltransferase (EC 2.4.2.16), encoded by 1597_._135_._peg_._1841.
- ATP + L-Aspartate + 5'-Phosphoribosyl-4-carboxy-5-aminoimidazole -> ADP + Phosphate + H+ + SAICAR in the cytosol. 1-(5-Phosphoribosyl)-5-amino-4-carboxyimidazole:L-aspartate ligase (ADP-forming) (EC 6.3.2.6), encoded by 1597_._135_._peg_._145 or 1597_._135_._peg_._150.
- ATP + IDP <-> ADP + ITP in the cytosol. ATP:IDP phosphotransferase (EC 2.7.4.6), encoded by 1597_._135_._peg_._2087.
- H2O + ADPribose -> AMP + 2 H+ + ribose-5-phosphate in the cytosol. ADPribose ribophosphohydrolase (EC 3.6.1.-, 3.6.1.13, 3.6.1.21), encoded by 1597_._135_._peg_._2222 or 1597_._135_._peg_._3086.
- ATP + Deoxyadenosine <-> ADP + H+ + dAMP in the cytosol. ATP:deoxyadenosine 5'-phosphotransferase (EC 2.7.1.76), encoded by 1597_._135_._peg_._2610 and 1597_._135_._peg_._2610.
- ATP + H+ + dAMP <-> ADP + dADP in the cytosol. ATP:dAMP phosphotransferase (EC 2.7.4.11, 2.7.4.3), encoded by 1597_._135_._peg_._1049.
- ATP + dADP <-> ADP + dATP in the cytosol. ATP:dADP phosphotransferase (EC 2.7.4.6), encoded by 1597_._135_._peg_._2087.
- ADP + trdrd -> H2O + dADP + trdox in the cytosol. 2'-Deoxyadenosine 5'-diphosphate:oxidized-thioredoxin 2'-oxidoreductase (EC 1.17.4.1), encoded by 1597_._135_._peg_._2078 and 1597_._135_._peg_._3119 and 1597_._135_._peg_._3120.
- ATP + GTP <-> AMP + 2 H+ + Guanosine 5'-triphosphate,3'-diphosphate in the cytosol. ATP:GTP 3'-diphosphotransferase (EC 2.7.6.5), encoded by 1597_._135_._peg_._3184 or 1597_._135_._peg_._1167.
- ATP -> PPi + H+ + cAMP in the cytosol. ATP diphosphate-lyase (cyclizing; 3',5'-cyclic-AMP-forming) (EC 4.6.1.1), encoded by 1597_._135_._peg_._1166 or 1597_._135_._peg_._1166.
- H2O + 2',3'-Cyclic AMP -> H+ + 3'-AMP in the cytosol. 2',3'-Cyclic AMP 3'-nucleotidohydrolase (EC 3.1.4.16), encoded by 1597_._135_._peg_._2296.
- H2O + 2',3'-Cyclic GMP -> H+ + Gp in the cytosol. 2',3'-Cyclic GMP 3'-nucleotidohydrolase (EC 3.1.4.16), encoded by 1597_._135_._peg_._2296.
- ATP + Adenosine <-> ADP + AMP + H+ in the cytosol. ATP:adenosine 5'-phosphotransferase (EC 2.7.1.20, 2.7.1.74), encoded by 1597_._135_._peg_._194.
- GDP + trdrd -> H2O + dGDP + trdox in the cytosol. 2'-Deoxyguanosine 5'-diphosphate:oxidized-thioredoxin 2'-oxidoreductase (EC 1.17.4.1), encoded by 1597_._135_._peg_._2078 and 1597_._135_._peg_._3119 and 1597_._135_._peg_._3120.
- H2O + 5-Hydroxyisourate -> H+ + 5-Hydroxy-2-oxo-4-ureido-2,5-dihydro-1H-imidazole-5-carboxylate in the cytosol. 5-Hydroxyisourate amidohydrolase (EC 3.5.2.17), encoded by 1597_._135_._peg_._3103.
- 5-Hydroxy-2-oxo-4-ureido-2,5-dihydro-1H-imidazole-5-carboxylate -> CO2 + (R)-Allantoin in the cytosol. rxn04457, no gene assigned.
- H2O + H+ + Deoxyadenosine -> NH3 + Deoxyinosine in the cytosol. Deoxyadenosine aminohydrolase (EC 3.5.4.4), encoded by 1597_._135_._peg_._1842.
- H2O + H+ + Adenosine -> NH3 + Inosine in the cytosol. Adenosine aminohydrolase (EC 3.5.4.4), encoded by 1597_._135_._peg_._1842.
- ATP + trdrd -> H2O + dATP + trdox in the cytosol. 2'-Deoxyadenosine 5'-triphosphate:oxydized-thioredoxin 2'-oxidoreductase (EC 1.17.4.2), encoded by 1597_._135_._peg_._2908.

Genes: 1597_._135_._peg_._3294, 1597_._135_._peg_._444, 1597_._135_._peg_._878, 1597_._135_._peg_._2003, 1597_._135_._peg_._2517, 1597_._135_._peg_._3184, 1597_._135_._peg_._1176, 1597_._135_._peg_._1049, 1597_._135_._peg_._2908, 1597_._135_._peg_._2610, 1597_._135_._peg_._349, 1597_._135_._peg_._149, 1597_._135_._peg_._2054, 1597_._135_._peg_._2087, 1597_._135_._peg_._1724, 1597_._135_._peg_._275, 1597_._135_._peg_._145, 1597_._135_._peg_._150, 1597_._135_._peg_._2514, 1597_._135_._peg_._152, 1597_._135_._peg_._2222, 1597_._135_._peg_._3086, 1597_._135_._peg_._153, 1597_._135_._peg_._1841, 1597_._135_._peg_._2078, 1597_._135_._peg_._3119, 1597_._135_._peg_._3120, 1597_._135_._peg_._1167, 1597_._135_._peg_._1166, 1597_._135_._peg_._2296, 1597_._135_._peg_._3012, 1597_._135_._peg_._146, 1597_._135_._peg_._147, 1597_._135_._peg_._148, 1597_._135_._peg_._194, 1597_._135_._peg_._3103, 1597_._135_._peg_._2537, 1597_._135_._peg_._1842, 1597_._135_._peg_._151